Cardiolipin Biosynthesis CL(i-12:0/18:2(9Z,11Z)/i-20:0/i-21:0) (SMP0049389, PW050297)

Organism: Homo sapiens
Category: Disease

Summary:
Cardiolipin (CL) is an important component of the inner mitochondrial membrane where it constitutes about 20% of the total lipid composition. It is essential for the optimal function of numerous enzymes that are involved in mitochondrial energy metabolism. (Wikipedia) Cardiolipin biosynthesis occurs mainly in the mitochondria, but there also exists an alternative synthesis route for CDP-diacylglycerol that takes place in the endoplasmic reticulum. This second route may supplement this pathway. All membrane-localized enzymes are coloured dark green in the image. First, dihydroxyacetone phosphate (or glycerone phosphate) from glycolysis is used by the cytosolic enzyme glycerol-3-phosphate dehydrogenase [NAD(+)] to synthesize sn-glycerol 3-phosphate. Second, the mitochondrial outer membrane enzyme glycerol-3-phosphate acyltransferase esterifies an acyl-group to the sn-1 position of sn-glycerol 3-phosphate to form 1-acyl-sn-glycerol 3-phosphate (lysophosphatidic acid or LPA). Third, the enzyme 1-acyl-sn-glycerol-3-phosphate acyltransferase converts LPA into phosphatidic acid (PA or 1,2-diacyl-sn-glycerol 3-phosphate) by esterifying an acyl-group to the sn-2 position of the glycerol backbone. PA is then transferred to the inner mitochondrial membrane to continue cardiolipin synthesis. Fourth, magnesium-dependent phosphatidate cytidylyltransferase catalyzes the conversion of PA into CDP-diacylglycerol. Fifth, CDP-diacylglycerol--glycerol-3-phosphate 3-phosphatidyltransferase synthesizes phosphatidylglycerophosphate (PGP). Sixth, phosphatidylglycerophosphatase and protein-tyrosine phosphatase dephosphorylates PGP to form phosphatidylglycerol (PG). Last, cardiolipin synthase catalyzes the synthesis of cardiolipin by transferring a phosphatidyl group from a second CDP-diacylglycerol to PG. It requires a divalent metal cation cofactor. Newly synthesized cardiolipins undergo remodeling, a process carried out by the enzyme tafazzin. A mutated tafazzin gene disrupts this post-synthetic remodeling and causes Barth syndrome (BTHS), an X-linked human disease (PMID: 16973164). BTHS patients seem to lack acyl specificity and consequently, many potential cardiolipin species can exist (PMID: 16226238).

Reactions and transport:
1. NADH + Dihydroxyacetone phosphate + Hydrogen Ion => NAD + Glycerol 3-phosphate; catalysed by Glycerol-3-phosphate dehydrogenase [NAD(+)], cytoplasmic (GPD1)
2. Isododecanoyl-CoA + Glycerol 3-phosphate => Coenzyme A + LPA(i-12:0/0:0); catalysed by Glycerol-3-phosphate acyltransferase 1, mitochondrial (GPAM)
3. LPA(i-12:0/0:0) + (9Z,11Z)-Octadecadienoyl-CoA => Coenzyme A + PA(i-12:0/18:2(9Z,11Z)); catalysed by 1-acyl-sn-glycerol-3-phosphate acyltransferase epsilon (AGPAT5)
4. Cytidine triphosphate + PA(i-12:0/18:2(9Z,11Z)) => CDP-DG(i-12:0/18:2(9Z,11Z)) + Pyrophosphate; catalysed by Phosphatidate cytidylyltransferase 2 (CDS2); EC 2.7.7.41
5. CDP-DG(i-12:0/18:2(9Z,11Z)) + Glycerol 3-phosphate => Cytidine monophosphate + PGP(i-12:0/18:2(9Z,11Z)); catalysed by CDP-diacylglycerol--glycerol-3-phosphate 3-phosphatidyltransferase, mitochondrial (PGS1); EC 2.7.8.5
6. PGP(i-12:0/18:2(9Z,11Z)) + Water => PG(i-12:0/18:2(9Z,11Z)) + Phosphate; catalysed by Phosphatidylglycerophosphatase and protein-tyrosine phosphatase 1 (PTPMT1)
7. CDP-DG(i-20:0/i-21:0) + PG(i-12:0/18:2(9Z,11Z)) => Cytidine monophosphate + CL(i-12:0/18:2(9Z,11Z)/i-20:0/i-21:0); catalysed by Cardiolipin synthase (CRLS1)

Linked pathways:
Glycolysis via Dihydroxyacetone phosphate

Proteins:
Phosphatidate cytidylyltransferase 2 (CDS2, O95674); Cardiolipin synthase (CRLS1, Q9UJA2); CDP-diacylglycerol--glycerol-3-phosphate 3-phosphatidyltransferase, mitochondrial (PGS1, Q32NB8); Glycerol-3-phosphate acyltransferase 1, mitochondrial (GPAM, Q9HCL2); Glycerol-3-phosphate dehydrogenase [NAD(+)], cytoplasmic (GPD1, P21695); Phosphatidylglycerophosphatase and protein-tyrosine phosphatase 1 (PTPMT1, Q8WUK0); 1-acyl-sn-glycerol-3-phosphate acyltransferase epsilon (AGPAT5, Q9NUQ2)

Metabolites:
(9Z,11Z)-Octadecadienoyl-CoA; CDP-DG(i-12:0/18:2(9Z,11Z)); CDP-DG(i-20:0/i-21:0); CL(i-12:0/18:2(9Z,11Z)/i-20:0/i-21:0); Coenzyme A; Cytidine monophosphate; Cytidine triphosphate; Dihydroxyacetone phosphate; Glycerol 3-phosphate; Hydrogen Ion; Isododecanoyl-CoA; LPA(i-12:0/0:0); NAD; NADH; PA(i-12:0/18:2(9Z,11Z)); PG(i-12:0/18:2(9Z,11Z)); PGP(i-12:0/18:2(9Z,11Z)); Phosphate; Pyrophosphate; Water

References:
PMID 16678169, PMID 21173190, PMID 22409430, PMID 18238778, PMID 16460752, PMID 24549054, PMID 7772607, PMID 14702039, PMID 17974005